Glutathione metabolism in Mitsuokella multacida (metagenomic species pangenome msp_0482)
Subsystem of Gut microbiome atlas model msp_0482, a genome-scale metabolic model of Mitsuokella multacida (metagenomic species pangenome msp_0482). It holds 7 reactions.
The model file names no subsystems; reactions are grouped by the subsystem or pathway that their identifiers have in BiGG, VMH, KEGG or MetaCyc, so a group may be only a fragment of its pathway.

reaction | equation | compartment | EC | gene rule | PMID
rxn00198: Isocitrate:NADP+ oxidoreductase (decarboxylating) | NADP + Isocitrate => NADPH + CO2 + 2-Oxoglutarate | cytosol | 1.1.1.42 | - | -
rxn00205: Glutathione:hydrogen-peroxide oxidoreductase | H2O2 + 2 GSH => 2 H2O + Oxidized glutathione | cytosol | 1.11.1.9 | - | -
rxn00350: glutathione hydralase (periplasmic) | H2O + GSH <=> L-Glutamate + Cys-Gly | cytosol | 2.3.2.2, 3.4.11.4 | - | -
rxn00650: membrane alanyl aminopeptidase | H2O + Cys-Gly <=> Glycine + L-Cysteine | cytosol | 3.4.11.2, 3.4.11.1, 3.4.11.23, 3.4.13.3 | - | -
rxn12049: S-adenosylmethioninamine:cadaverine 3-aminopropyltransferase | S-Adenosylmethioninamine + Cadaverine => H+ + 5-Methylthioadenosine + Aminopropylcadaverine | cytosol | 2.5.1.16 | - | -
rxn12053: 2'-deoxyribonucleoside-diphosphate:tryparedoxin-disulfide | H2O + 2'-Deoxyribonucleoside diphosphate + Tryparedoxin disulfide => 2 H+ + Ribonucleoside diphosphate + Tryparedoxin | cytosol | 1.17.4.1 | - | -
rxn12054: 2'-deoxyribonucleoside-diphosphate:trypanothione-disulfide | TSH + Ribonucleoside diphosphate => H2O + TSST + 2'-Deoxyribonucleoside diphosphate | cytosol | 1.17.4.1 | - | -